1196163.3 (emmamglass/PATHGENN): One carbon pool by folate
Organism: Listeria monocytogenes serotype 1/2b str. 10-0810
13 reactions and 13 genes.
The model file names no subsystems; reactions are grouped by the subsystem or pathway that their identifiers have in BiGG, VMH, KEGG or MetaCyc, so a group may be only a fragment of its pathway.
Gene identifiers with a prefix, such as lki:LKI_09915, appear to be sequence matches in KEGG and can belong to other species.

- 5-Formyltetrahydrofolate + ATP -> 5-10-Methenyltetrahydrofolate + ADP + Phosphate in the cytosol. 5-Formyltetrahydrofolate Cyclo-Ligase (EC 6.3.3.2), encoded by lki:LKI_09915 or lmf:LMOf2365_1353 or rum:CK1_06990.
- N-Formyl-GAR + 2 H+ + Tetrahydrofolate <-> GAR + H2O + 5-10-Methenyltetrahydrofolate in the cytosol. N2-Formyl-N1-(5-phospho-D-ribosyl)glycinamide formyltransferase (EC 2.1.2.2), encoded by lmf:LMOf2365_1791.
- H+ + 10-Formyltetrahydrofolate <-> H2O + 5-10-Methenyltetrahydrofolate in the cytosol. Methenyltetrahydrofolate Cyclohydrolase (EC 3.5.4.9), encoded by pbk:Back11_04660 or lmc:Lm4b_01368.
- NADPH + 5-10-Methenyltetrahydrofolate <-> NADP + 5-10-Methylenetetrahydrofolate in the cytosol. Methylenetetrahydrofolate Dehydrogenase (Nadp+) (EC 1.5.1.5), encoded by pbk:Back11_04660 or lmc:Lm4b_01368.
- H+ + 5-Formyltetrahydrofolate -> H2O + 5-10-Methenyltetrahydrofolate in the cytosol. RXN-6321 (EC 2.1.2.10), encoded by lmf:LMOf2365_1365.
- Folate + 2 NADPH + 2 H+ <-> 2 NADP + Tetrahydrofolate in the cytosol. 5,6,7,8-Tetrahydrofolate:Nadp+ Oxidoreductase (EC 1.5.1.3), encoded by tpt:Tpet_1150 or lmo:lmo1873.
- NADP + Tetrahydrofolate <-> NADPH + H+ + Dihydrofolate in the cytosol. 5,6,7,8-tetrahydrofolate:NADP+ oxidoreductase (EC 1.5.1.3), encoded by tpt:Tpet_1150 or lmo:lmo1873.
- Dihydrofolate + NAD <-> NADH + H+ + Folate in the cytosol. Dihydrofolate:NAD+ oxidoreductase (EC 1.5.1.3), encoded by tpt:Tpet_1150 or lmo:lmo1873.
- 2 NAD + Tetrahydrofolate <-> 2 NADH + 2 H+ + Folate in the cytosol. 5,6,7,8-Tetrahydrofolate:NAD+ oxidoreductase (EC 1.5.1.3), encoded by tpt:Tpet_1150 or lmo:lmo1873.
- NADP + Dihydrofolate <-> NADPH + H+ + Folate in the cytosol. Dihydrofolate:NADP+ oxidoreductase (EC 1.5.1.3), encoded by tpt:Tpet_1150 or lmo:lmo1873.
- NADH + H+ + Dihydrofolate <-> NAD + Tetrahydrofolate in the cytosol. 5,6,7,8-Tetrahydrofolate:NAD+ oxidoreductase (EC 1.5.1.3), encoded by tpt:Tpet_1150 or lmo:lmo1873.
- 10-Formyltetrahydrofolate + L-Methionyl-tRNA <-> N-Formylmethionyl-tRNA + H+ + Tetrahydrofolate in the cytosol. 10-Formyltetrahydrofolate:L-methionyl-tRNA N-formyltransferase (EC 2.1.2.9), encoded by eat:EAT1b_2867 or lmf:LMOf2365_1851.
- ATP + Formate + Tetrahydrofolate <-> ADP + Phosphate + 10-Formyltetrahydrofolate in the cytosol. Formate--Tetrahydrofolate Ligase (EC 6.3.4.3), encoded by asac:ATHSA_0965 or lmot:LMOSLCC2540_1958.